One subsystem of Lactobacillus vini JP7.8.9 (Tjmoutinho/Lactobacillus), a genome-scale metabolic model of Liquorilactobacillus vini JP7.8.9: 5 reactions and 4 genes.
The model file names no subsystems; reactions are grouped by the subsystem or pathway that their identifiers have in BiGG, VMH, KEGG or MetaCyc, so a group may be only a fragment of its pathway.

1. (R)-Glycerate:NAD+ oxidoreductase, EC 1.1.1.60
   NAD + Glycerate <=> NADH + H+ + Tartronate semialdehyde  (cytosol)
   Genes: 1133851_._3_._peg_._1555 or 1133851_._3_._peg_._1555

2. (R)-Glycerate:NADP+ oxidoreductase, EC 1.1.1.60
   NADP + Glycerate <=> NADPH + H+ + Tartronate semialdehyde  (cytosol)
   Genes: 1133851_._3_._peg_._1555 or 1133851_._3_._peg_._1555

3. glycine synthase, EC 1.4.4.2, 1.8.1.4, 2.1.2.10
   NAD + Glycine + Tetrahydrofolate <=> NADH + CO2 + NH3 + 5-10-Methylenetetrahydrofolate  (cytosol)
   Genes: 1133851_._3_._peg_._1062

4. 2-Phosphoglycolate phosphohydrolase, EC 3.1.3.18
   H2O + 2-Phosphoglycolate => Phosphate + Glycolate  (cytosol)
   Genes: 1133851_._3_._peg_._1596

5. Glycolate:oxygen 2-oxidoreductase, EC 1.1.3.15
   O2 + Glycolate => H2O2 + Glyoxalate  (cytosol)
   Genes: 1133851_._3_._peg_._2205

Genes: 1133851_._3_._peg_._1555, 1133851_._3_._peg_._1062, 1133851_._3_._peg_._2205, 1133851_._3_._peg_._1596

Subsystem: Glyoxylate and dicarboxylate metabolism